Phosphatidylinositol phosphate metabolism in Homo sapiens
Subsystem of blankName (saracardoso/Metabolic_Models), a genome-scale metabolic model of Homo sapiens. It holds 8 reactions and 9 genes.

- H2O + phosphatidylinositol-4,5-bisphosphate <-> 1-phosphatidyl-1D-myo-inositol-5-phosphate + Pi in the nucleus. Phosphatidylinositol-3,4-Bisphosphate 4-Phosphatase (EC 3.1.3.66), no gene assigned. PMID 11756679, 7556092, 7567999, 9295334, 9356448.
- 1-phosphatidyl-1D-myo-inositol-5-phosphate + H2O -> PI pool + Pi in the nucleus. Phosphatidylinositol-3,4,5-Trisphosphate 3-Phosphatase (EC 3.1.3.67), no gene assigned. PMID 7556092, 9367831. Closed in the default model.
- H2O + PI pool -> H+ + inositol + phosphatidate-LD-PI pool in the cytosol. Phospholipase D (EC 3.1.4.4), encoded by PLD2. PMID 3135804. Closed in the default model.
- H2O + PI pool -> H+ + inositol + phosphatidate-LD-PI pool in the endoplasmic reticulum. Phospholipase D (EC 3.1.4.4), encoded by PLD1. PMID 3135804. Closed in the default model.
- H2O + phosphatidylinositol-4,5-bisphosphate -> Pi + 1-phosphatidyl-1D-myo-inositol-5-phosphate in the mitochondria. Phosphatidylinositol-3,4-Bisphosphate 4-Phosphatase (EC 3.1.3.66), encoded by OXSM. PMID 11756679, 7556092, 7567999, 9295334, 9356448. Closed in the default model.
- ATP + 1-phosphatidyl-1D-myo-inositol-5-phosphate -> ADP + H+ + phosphatidylinositol-4,5-bisphosphate in the mitochondria. 1-Phosphatidylinositol 4-Kinase (EC 2.7.1.67), encoded by PI4KB or PI4KA. PMID 10358929, 11493657, 7961848, 9211928. Closed in the default model.
- ATP + phosphatidylinositol-3,5-bisphosphate -> ADP + H+ + phosphatidylinositol-3,4,5-trisphosphate in the endoplasmic reticulum. 1-Phosphatidylinositol-4-Phosphate 5-Kinase (EC 2.7.1.68), encoded by PIP4K2A or PIP4K2C or PIP4K2B. PMID 10231032, 10358929, 11493657, 9211928. Closed in the default model.
- H2O + phosphatidylinositol-3,4,5-trisphosphate -> phosphatidylinositol-3,5-bisphosphate + Pi in the endoplasmic reticulum. Phosphatidylinositol-3,4,5-Trisphosphate 3-Phosphatase (EC 3.1.3.67), encoded by TPTE2. PMID 7556092. Closed in the default model.